Glycolysis / Gluconeogenesis in Porphyromonas endodontalis (metagenomic species pangenome msp_1456c)
Subsystem of Gut microbiome atlas model msp_1456c, a genome-scale metabolic model of Porphyromonas endodontalis (metagenomic species pangenome msp_1456c). It holds 11 reactions.
The model file names no subsystems; reactions are grouped by the subsystem or pathway that their identifiers have in BiGG, VMH, KEGG or MetaCyc, so a group may be only a fragment of its pathway.

- ATP + Oxaloacetate + H+ -> ADP + CO2 + Phosphoenolpyruvate in the cytosol. ATP:oxaloacetate carboxy-lyase (transphosphorylating) (EC 4.1.1.49), no gene assigned.
- 2-Phospho-D-glycerate <-> H2O + Phosphoenolpyruvate in the cytosol. 2-Phospho-D-glycerate hydro-lyase (EC 4.2.1.11), no gene assigned.
- NAD + Ethanol <-> NADH + H+ + Acetaldehyde in the cytosol. Ethanol:NAD+ oxidoreductase (EC 1.1.1.1, 1.1.1.71), no gene assigned.
- Glucose-1-phosphate <-> D-glucose-6-phosphate in the cytosol. alpha-D-Glucose 1-phosphate 1,6-phosphomutase (EC 5.4.2.2, 5.4.2.5), no gene assigned.
- D-glucose-6-phosphate <-> beta-D-Glucose 6-phosphate in the cytosol. alpha-D-Glucose 6-phosphate ketol-isomerase (EC 5.1.3.15, 5.3.1.9), no gene assigned.
- beta-D-Glucose 6-phosphate <-> D-fructose-6-phosphate in the cytosol. beta-D-Glucose 6-phosphate ketol-isomerase (EC 5.3.1.9), no gene assigned.
- NAD + Phosphate + Glyceraldehyde3-phosphate <-> NADH + 1,3-Bisphospho-D-glycerate in the cytosol. D-Glyceraldehyde-3-phosphate:NAD+ oxidoreductase(phosphorylating) (EC 1.2.1.12, 1.2.1.13, 1.2.1.59), no gene assigned.
- ADP + 1,3-Bisphospho-D-glycerate -> ATP + H+ + 3-Phosphoglycerate in the cytosol. ATP:3-phospho-D-glycerate 1-phosphotransferase (EC 2.7.2.3), no gene assigned.
- 2-Phospho-D-glycerate <-> 3-Phosphoglycerate in the cytosol. 2-Phospho-D-glycerate 2,3-phosphomutase (EC 5.4.2.1, 5.4.2.4), no gene assigned.
- ATP + beta-D-Glucose -> ADP + beta-D-Glucose 6-phosphate in the cytosol. ATP:D-glucose 6-phosphotransferase (EC 2.7.1.1, 2.7.1.2), no gene assigned.
- CoA + Pyruvate + 2 Oxidizedferredoxin -> CO2 + Acetyl-CoA + 2 H+ + 2 Reducedferredoxin in the cytosol. pyruvate:ferredoxin 2-oxidoreductase (CoA-acetylating) (EC 1.2.7.1), no gene assigned.